Protein export - Enterococcus faecalis DENG1
KEGG pathway efn03060
Organism: Enterococcus faecalis DENG1 (Prokaryotes > Bacteria > Bacilli > Enterococcus)
Projected from a reference pathway through KEGG orthologs, so not all of it need apply to this organism.
Class: Genetic Information Processing > Folding, sorting and degradation

The protein export is the active transport of proteins from the cytoplasm to the exterior of the cell, or to the periplasmic compartment in Gram-negative bacteria. The sec dependent pathway is the general protein export system that transports newly synthesized proteins into or across the cell membrane. The translocation channel is formed from a conserved trimeric membrane protein complex, called the Sec61/SecY complex. The twin-arginine translocation (Tat) pathway is another protein transport system that transports folded proteins in bacteria, archaea, and chloroplasts. Many Tat systems comprise three functionally different membrane proteins, TatA, TatB, and TatC, but TatA and TatE seem to have overlapping functions, with TatA having by far the more important role.

Genes:
secY (DENG_00204): Preprotein translocase, SecY subunit [K03076]
secE (DENG_02670): Preprotein translocase, SecE subunit [K03073]
secG (DENG_02556): Preprotein translocase, SecG subunit [K03075]
yajC (DENG_00948): Preprotein translocase, YajC subunit, putative [K03210]
yidC (DENG_02359): Oxa1 family cytochrome oxidase biogenesis protein [K03217]
yidC (DENG_03225): Membrane protein oxaA [K03217]
secA (DENG_01944): Protein translocase subunit SecA [K03070; EC 7.4.2.8]
srp54 (DENG_01877): Signal recognition particle protein [K03106; EC 3.6.5.4]
ftsY (DENG_02982): Signal recognition particle-docking protein FtsY [K03110]
lepB (DENG_00899): Signal peptidase I [K03100; EC 3.4.21.89]
lepB (DENG_01247): Signal peptidase I [K03100; EC 3.4.21.89]
lepB (DENG_01856): Signal peptidase I [K03100; EC 3.4.21.89]
lepB (DENG_02959): Signal peptidase I [K03100; EC 3.4.21.89]
lspA (DENG_01902): Lipoprotein signal peptidase [K03101; EC 3.4.23.36]
